Caenorhabditis_elegans_metabolic_network_model_iCEL1273 (LewisLabUCSD/celegans_reconciliation): Molybdenum Cofactor Biosynthesis
Organism: Caenorhabditis elegans
3 reactions and 7 genes.

- Cyclic pyranopterin monophosphate + 2 L-Cysteine + 2 Reduced thioredoxin + 2 ATP + H2O → Molybdopterin + 2 L-Alanine + 2 Oxidized thioredoxin + 2 AMP + 2 Diphosphate + 4 H+ in the cytosol. molybdopterin synthesis-merged, encoded by nfs-1 [B0205.6] and moc-3 and (nmrk-1 [T27A3.6] and moc-6 [K10D2.7]).
- ATP + Molybdopterin + Molybdate + 2 H+ → Adenylated molybdopterin + AMP + H2O + Diphosphate in the cytosol. molybdopterin adenylyl transferase; molybdopterin molybdotransferase, encoded by lin-46 or moc-1 or moc-2.
Boundary reactions, cytosol, leaves the system: Adenylated molybdopterin.